De Novo Triacylglycerol Biosynthesis TG(20:3(5Z,8Z,11Z)/20:3(8Z,11Z,14Z)/22:4(7Z,10Z,13Z,16Z)) (SMP0076612, PW077628)

Organism: Bos taurus
Category: Metabolic

Summary:
A triglyceride (TG, triacylglycerol, TAG, or triacylglyceride) is an ester derived from glycerol and three fatty acids. Triglycerides are the main constituents of body fat in humans and other animals, as well as vegetable fat. They are also present in the blood to enable the bidirectional transference of adipose fat and blood glucose from the liver, and are a major component of human skin oils (Wikipedia). De novo biosynthesis of triglycerides is also known as the phosphatidic acid pathway, and it is mainly associated with the liver and adipose tissue. All membrane-localized enzymes are coloured dark green in the image. First, dihydroxyacetone phosphate (or glycerone phosphate) from glycolysis is used by the cytosolic enzyme glycerol-3-phosphate dehydrogenase [NAD(+)] to synthesize sn-glycerol 3-phosphate. Second, the mitochondrial outer membrane enzyme glycerol-3-phosphate acyltransferase esterifies an acyl-group to the sn-1 position of sn-glycerol 3-phosphate to form 1-acyl-sn-glycerol 3-phosphate (lysophosphatidic acid or LPA). The next three steps are localized to the endoplasmic reticulum membrane. The enzyme 1-acyl-sn-glycerol-3-phosphate acyltransferase converts LPA into phosphatidic acid (1,2-diacyl-sn-glycerol 3-phosphate) by esterifying an acyl-group to the sn-2 position of the glycerol backbone. Next, magnesium-dependent phosphatidate phosphatase catalyzes the conversion of phosphatidic acid into diacylglycerol. Last, the enzyme diacylglycerol O-acyltransferase synthesizes triacylglycerol from diacylglycerol and a fatty acyl-CoA.

Proteins:
Glycerol-3-phosphate dehydrogenase [NAD(+)], cytoplasmic (GPD1, Q5EA88); Dihydroxyacetone phosphate acyltransferase (GNPAT, A4IF87); Lipin 1 (LPIN1, E1BPE8); Diacylglycerol O-acyltransferase 1 (DGAT1, Q8MK44); 1-acyl-sn-glycerol-3-phosphate acyltransferase alpha (AGPAT1, Q95JH2)

Metabolites:
Adrenoyl-CoA; Coenzyme A; DG(20:3(5Z,8Z,11Z)/20:3(8Z,11Z,14Z)/0:0); Dihomo-gamma-Linolenoyl-CoA; Dihydroxyacetone phosphate; Glycerol 3-phosphate; Hydrogen Ion; LPA(20:3(5Z,8Z,11Z)/0:0); Meadoyl-CoA; NAD; NADH; PA(20:3(5Z,8Z,11Z)/20:3(8Z,11Z,14Z)); Phosphate; TG(20:3(5Z,8Z,11Z)/20:3(8Z,11Z,14Z)/22:4(7Z,10Z,13Z,16Z)); Water

Reactions and transport:
1. NADH + Dihydroxyacetone phosphate + Hydrogen Ion => NAD + Glycerol 3-phosphate; enzyme: Glycerol-3-phosphate dehydrogenase [NAD(+)], cytoplasmic (GPD1)
2. Meadoyl-CoA + Glycerol 3-phosphate => Coenzyme A + LPA(20:3(5Z,8Z,11Z)/0:0); enzyme: Dihydroxyacetone phosphate acyltransferase (GNPAT)
3. Transport: LPA(20:3(5Z,8Z,11Z)/0:0) [Mitochondrial Outer Membrane] => LPA(20:3(5Z,8Z,11Z)/0:0) [Endoplasmic Reticulum Membrane]
4. Dihomo-gamma-Linolenoyl-CoA + LPA(20:3(5Z,8Z,11Z)/0:0) => Coenzyme A + PA(20:3(5Z,8Z,11Z)/20:3(8Z,11Z,14Z)); enzyme: 1-acyl-sn-glycerol-3-phosphate acyltransferase alpha (AGPAT1)
5. Water + PA(20:3(5Z,8Z,11Z)/20:3(8Z,11Z,14Z)) => DG(20:3(5Z,8Z,11Z)/20:3(8Z,11Z,14Z)/0:0) + Phosphate; enzyme: Lipin 1 (LPIN1)
6. DG(20:3(5Z,8Z,11Z)/20:3(8Z,11Z,14Z)/0:0) + Adrenoyl-CoA => Coenzyme A + TG(20:3(5Z,8Z,11Z)/20:3(8Z,11Z,14Z)/22:4(7Z,10Z,13Z,16Z)); enzyme: Diacylglycerol O-acyltransferase 1 (DGAT1)

Linked pathways:
Glycolysis via Dihydroxyacetone phosphate